M_xanthus_model_V5_3 (BondonMickael/M_xanthus-E_coli-Predation): Riboflavin metabolism
Organism: an organism or community that the file does not name
11 reactions and 7 genes.
The model file names no subsystems; reactions are grouped by the subsystem or pathway that their identifiers have in BiGG, VMH, KEGG or MetaCyc, so a group may be only a fragment of its pathway.

- D-Ribulose5-phosphate → 3-4-dihydroxy-2-butanone4-phosphate + Formate in the cytosol. D-ribulose 5-phosphate formate-lyase (L-3,4-dihydroxybutan-2-one 4-phosphate-forming) [c] (EC 4.1.99.12), encoded by MXAN_3410.
- 4--1-D-Ribitylamino-5-aminouracil + 3-4-dihydroxy-2-butanone4-phosphate → 6-7-Dimethyl-8--1-D-ribityllumazine + 2 H2O + H+ + Phosphate in the cytosol. 5-amino-6-(D-ribitylamino)uracil butanedionetransferase [c] (EC 2.5.1.78), encoded by MXAN_4762.
- 2 6-7-Dimethyl-8--1-D-ribityllumazine + H+ → 4--1-D-Ribitylamino-5-aminouracil + Riboflavin in the cytosol. 6,7-Dimethyl-8-(1-D-ribityl)lumazine:6,7-dimethyl-8-(1-D-ribityl)lumazine 2,3-butanediyltransferase [c] (EC 2.5.1.9), encoded by MXAN_4763.
- ATP + Riboflavin → ADP + FMN + H+ in the cytosol. ATP:riboflavin 5'-phosphotransferase (EC 2.7.1.26), encoded by MXAN_5789.
- ATP + FMN + H+ → FAD + PPi in the cytosol. ATP:FMN adenylyltransferase (EC 2.7.7.2), encoded by MXAN_5789.
- GTP + 3 H2O → 2,5-Diamino-6-(5'-phosphoribosylamino)-4-pyrimidineone + Formate + 2 H+ + PPi in the cytosol. GTP 7,8-8,9-dihydrolase (diphosphate-forming) [c] (EC 3.5.4.25), encoded by MXAN_4213 and MXAN_3410.
- 2,5-Diamino-6-(5'-phosphoribosylamino)-4-pyrimidineone + H2O + H+ → 5-Amino-6--5-phosphoribosylaminouracil + NH3 in the cytosol. 2,5-Diamino-6-hydroxy-4-(5-phosphoribosylamino)-pyrimidine 2-aminohydrolase [c] (EC 3.5.4.26), encoded by MXAN_4764.
- 5-Amino-6--5-phosphoribosylaminouracil + H+ + NADPH → 5-Amino-6--5-phosphoribitylaminouracil + NADP in the cytosol. 5-amino-6-(5-phosphoribitylamino)uracil:NADP+ 1'-oxidoreductase (EC 1.1.1.193), encoded by MXAN_4764.
- 5-Amino-6--5-phosphoribitylaminouracil + H2O → 4--1-D-Ribitylamino-5-aminouracil + Phosphate in the cytosol. pyrimidine phosphatase (EC 3.1.3.-, 3.1.3.104), no gene assigned.
- 2,5-Diamino-6-(5'-phosphoribosylamino)-4-pyrimidineone + H+ + NADH ⇌ 2,5-diamino-6-ribitylamino-4(3H)-pyrimidinone 5'-phosphate + NAD in the cytosol. 2,5-diamino-6-(5-phospho-D-ribitylamino)pyrimidin-4(3H)-one:NAD+ 1'-oxidoreductase [c] (EC 1.1.1.302), encoded by MXAN_4511.
- 2,5-diamino-6-ribitylamino-4(3H)-pyrimidinone 5'-phosphate + H2O + H+ → 5-Amino-6--5-phosphoribitylaminouracil + NH3 in the cytosol. 2,5-diamino-6-ribitylamino-4(3H)-pyrimidinone 5'-phosphate deaminase (EC 3.5.4.-), encoded by MXAN_4764.

Genes: MXAN_3410, MXAN_4213, MXAN_5789, MXAN_4762, MXAN_4763, MXAN_4764, MXAN_4511